One subsystem of AGORA2 Escherichia coli O104 H4 str 11 02092, a genome-scale metabolic model of Escherichia coli O104 H4 str 11 02092, version 2.01: 6 reactions and 11 genes.

- D-Glucose 1-phosphate + GTP + proton => GDP-glucose + Diphosphate in the cytosol. GTP:alpha-D-glucose-1-phosphate guanylyltransferase, encoded by WP_000011590.1 or BAE64_RS15320.
- CDP-3,6-dideoxy-D-glucose <=> CDP-3,6-dideoxy-D-mannose in the cytosol. CDP-3,6-dideoxy-D-glucose 2-epimerase, encoded by BAE64_RS05115 or BAE64_RS18305.
- ADP + D-Glucose 1-phosphate + proton <=> ADP alpha-D-glucoside(2-) + hydrogenphosphate in the cytosol. ADP:glucose-1-phosphate adenylyltransferase, encoded by WP_001090348.1.
- dTTP + D-Glucose 1-phosphate + proton => dTDP-glucose(2-) + Diphosphate in the cytosol. Glucose-1-Phosphate Thymidylyltransferase (EC 2.7.7.24), encoded by BAE64_RS12235 or BAE64_RS05130.
- dTDP-glucose(2-) => dTDP-4-dehydro-6-deoxy-alpha-D-glucose(2-) + Water in the cytosol. DTDPglucose 4, 6-Dehydratase (EC 4.2.1.46), encoded by WP_001226604.1 or BAE64_RS05125.
- ATP + alpha-D-Ribose 5-phosphate <=> ADP + proton + D-Ribose 1,5-bisphosphate in the cytosol. ATP:D-ribose-5-phosphate 1-phosphotransferase, encoded by BAE64_RS01335 or WP_000068079.1.

Genes: WP_000011590.1, BAE64_RS15320, BAE64_RS05115, BAE64_RS18305, WP_001090348.1, BAE64_RS12235, BAE64_RS05130, BAE64_RS01335, WP_000068079.1, WP_001226604.1, BAE64_RS05125

Subsystem: Nucleotide sugar metabolism